One subsystem of Path2Models BMID000000140295, a genome-scale metabolic model of Eubacterium rectale (strain ATCC 33656 / VPI 0990): 11 reactions and 12 genes.
The model assigns no subsystems; reactions are grouped by the KEGG pathway of their KEGG reaction, so a group may be only a fragment of its pathway. Arrows are two-way because the pipeline did not curate directions.

- D-fructofuranose 1,6-bisphosphate(4-) ⇌ D-glyceraldehyde 3-phosphate + glycerone phosphate in the intracellular. D-fructose-1,6-bisphosphate D-glyceraldehyde-3-phosphate-lyase (glycerone-phosphate-forming) (EC 4.1.2.13), encoded by EUBREC_0700.
- glycerone phosphate ⇌ D-glyceraldehyde 3-phosphate in the intracellular. D-glyceraldehyde-3-phosphate aldose-ketose-isomerase (EC 5.3.1.1), encoded by EUBREC_1524.
- D-glyceraldehyde + glycerone phosphate ⇌ D-fructofuranose 1-phosphate(2-) in the intracellular. D-Fructose 1-phosphate D-glyceraldehyde-3-phosphate-lyase (EC 4.1.2.13), encoded by EUBREC_0700.
- 2 H(+) + Protein histidine + D-fructofuranose 1-phosphate(2-) ⇌ beta-D-fructofuranose + Protein N(pi)-phospho-L-histidine in the intracellular. Protein-N(pai)-phosphohistidine:sugar N(pai)-phosphotransferase (EC 2.7.1.69), encoded by EUBREC_0019.
- H(+) + ADP + beta-D-fructofuranose 6-phosphate(2-) ⇌ beta-D-fructofuranose + ATP in the intracellular. ATP:D-fructose 6-phosphotransferase (EC 2.7.1.1, 2.7.1.4), encoded by EUBREC_0258 or EUBREC_1413.
- H(+) + ADP + D-fructofuranose 1-phosphate(2-) ⇌ beta-D-fructofuranose + ATP in the intracellular. ATP:D-fructose 1-phosphotransferase (EC 2.7.1.3), encoded by EUBREC_0019.
- H(+) + D-fructofuranose 1,6-bisphosphate(4-) + ADP ⇌ ATP + D-fructofuranose 1-phosphate(2-) in the intracellular. ATP:D-fructose-1-phosphate 6-phosphotransferase (EC 2.7.1.56), encoded by EUBREC_0018.
- H(+) + D-fructofuranose 1,6-bisphosphate(4-) + ADP ⇌ ATP + beta-D-fructofuranose 6-phosphate(2-) in the intracellular. ATP:D-fructose-6-phosphate 1-phosphotransferase (EC 2.7.1.11), encoded by EUBREC_0327 or EUBREC_1058 or EUBREC_2314 or EUBREC_0921 or EUBREC_1460.
- H2O + D-fructofuranose 1,6-bisphosphate(4-) ⇌ beta-D-fructofuranose 6-phosphate(2-) + phosphate in the intracellular. D-Fructose-1,6-bisphosphate 1-phosphohydrolase (EC 3.1.3.11), encoded by EUBREC_0921 or EUBREC_1460 or EUBREC_0327 or EUBREC_1058 or EUBREC_2314.
- H(+) + D-fructofuranose 1,6-bisphosphate(4-) + phosphate ⇌ diphosphate(3-) + beta-D-fructofuranose 6-phosphate(2-) in the intracellular. diphosphate:D-fructose-6-phosphate 1-phosphotransferase (EC 2.7.1.90), encoded by EUBREC_0327 or EUBREC_0921 or EUBREC_1058 or EUBREC_1460 or EUBREC_2314.
- H(+) + NADPH + L-sorbose 1-phosphate ⇌ D-glucitol 6-phosphate + NADP(+) in the intracellular. R03234 (EC 1.1.1.-), encoded by EUBREC_3047.

Genes: EUBREC_0700, EUBREC_1524, EUBREC_0327, EUBREC_1058, EUBREC_2314, EUBREC_0921, EUBREC_1460, EUBREC_0019, EUBREC_0258, EUBREC_1413, EUBREC_0018, EUBREC_3047

Subsystem: Fructose and mannose metabolism